One subsystem of Gut microbiome atlas model msp_0045, a genome-scale metabolic model of Ruminococcus bromii 2 (metagenomic species pangenome msp_0045): 8 reactions.
The model file names no subsystems; reactions are grouped by the subsystem or pathway that their identifiers have in BiGG, VMH, KEGG or MetaCyc, so a group may be only a fragment of its pathway.

1. Isocitrate:NADP+ oxidoreductase (decarboxylating), EC 1.1.1.42
   NADP + Isocitrate → NADPH + CO2 + 2-Oxoglutarate  (cytosol)

2. glutathione hydralase (periplasmic), EC 2.3.2.2, 3.4.11.4
   H2O + GSH ⇌ L-Glutamate + Cys-Gly  (cytosol)

3. membrane alanyl aminopeptidase, EC 3.4.11.2, 3.4.11.1, 3.4.11.23, 3.4.13.3
   H2O + Cys-Gly ⇌ Glycine + L-Cysteine  (cytosol)

4. (5-L-Glutamyl)-L-amino-acid 5-glutamyltransferase (cyclizing), EC 2.3.2.4
   gamma-Glutamylcysteine → L-Cysteine + 5-Oxoproline  (cytosol)

5. (5-L-Glutamyl)-L-amino-acid 5-glutamyltransferase (cyclizing), EC 2.3.2.4
   (5-L-Glutamyl)-L-amino acid → 5-Oxoproline + L-Amino acid  (cytosol)

6. S-adenosylmethioninamine:cadaverine 3-aminopropyltransferase, EC 2.5.1.16
   S-Adenosylmethioninamine + Cadaverine → H+ + 5-Methylthioadenosine + Aminopropylcadaverine  (cytosol)

7. 2'-deoxyribonucleoside-diphosphate:tryparedoxin-disulfide, EC 1.17.4.1
   H2O + 2'-Deoxyribonucleoside diphosphate + Tryparedoxin disulfide → 2 H+ + Ribonucleoside diphosphate + Tryparedoxin  (cytosol)

8. 2'-deoxyribonucleoside-diphosphate:trypanothione-disulfide, EC 1.17.4.1
   TSH + Ribonucleoside diphosphate → H2O + TSST + 2'-Deoxyribonucleoside diphosphate  (cytosol)

Subsystem: Glutathione metabolism